Pathway: beta-Alanine metabolism - Variovorax sp. 38R
KEGG pathway vav00410
Organism: Variovorax sp. 38R (Prokaryotes > Bacteria > Betaproteobacteria > Variovorax)
Genes are placed on KEGG's reference pathway by orthology. The organism may not use every step.
Only part of this genome's gene assignments is listed here.
Class: Metabolism > Metabolism of other amino acids

[Reactions]
  Propenoyl-CoA <=> 3-Hydroxypropionyl-CoA. 3-Hydroxypropionyl-CoA <=> Propenoyl-CoA + H2O (R03045, EC 4.2.1.17). Catalysed by 3-hydroxyacyl-CoA dehydrogenase / enoyl-CoA hydratase / 3-hydroxybutyryl-CoA epimerase / enoyl-CoA isomerase: fadB (IG196_26725).
  beta-Alanine <=> 3-Oxopropanoate. beta-Alanine + 2-Oxoglutarate <=> 3-Oxopropanoate + L-Glutamate (R00908, EC 2.6.1.19). Catalysed by 4-aminobutyrate aminotransferase: gabT (IG196_18215).
  5,6-Dihydrouracil <=> Uracil. 5,6-Dihydrouracil + NAD+ <=> Uracil + NADH + H+ (R00977, EC 1.3.1.1). Catalysed by dihydropyrimidine dehydrogenase (NAD+) subunit PreA: preA (IG196_24355).
  5,6-Dihydrouracil <=> 3-Ureidopropionate. 5,6-Dihydrouracil + H2O <=> 3-Ureidopropionate (R02269, EC 3.5.2.2). Catalysed by dihydropyrimidinase: hydA (IG196_12345), hydA (IG196_24365).
  3-Aminopropanal => beta-Alanine. 3-Aminopropanal + NAD+ + H2O <=> beta-Alanine + NADH + H+ (R00904, EC 1.2.1.3). Catalysed by aldehyde dehydrogenase (NAD+): IG196_09130, IG196_24635.
  4-Aminobutyraldehyde => 4-Aminobutanoate. 4-Aminobutyraldehyde + NAD+ + H2O <=> 4-Aminobutanoate + NADH + H+ (R02549, EC 1.2.1.3). Catalysed by aldehyde dehydrogenase (NAD+): IG196_09130, IG196_24635.
  1,3-Diaminopropane => 3-Aminopropanal. 1,3-Diaminopropane + Oxygen + H2O <=> 3-Aminopropanal + Ammonia + Hydrogen peroxide (R03139, EC 1.4.3.21). Catalysed by primary-amine oxidase: tynA (IG196_26915).

[Modules complete in this genome]
  Pyrimidine degradation, uracil => beta-alanine, thymine => 3-aminoisobutanoate (M00046)
